AGORA2 Treponema denticola ATCC 33520: Nucleotide salvage pathway
Organism: Treponema denticola ATCC 33520
4 reactions and 3 genes.

- Adenine + 5-Phospho-alpha-D-ribose 1-diphosphate → AMP + Diphosphate in the cytosol. Adenine Phosphoribosyltransferase (EC 2.4.2.7, 2.4.2.8), encoded by HMPREF9722_RS07935. Rhea 16612; KEGG R00190; MetaNetX MNXR95482.
- Guanine + 5-Phospho-alpha-D-ribose 1-diphosphate → GMP + Diphosphate in the cytosol. Guanine Phosphoribosyltransferase (EC 2.4.2.22, 2.4.2.7, 2.4.2.8), encoded by HMPREF9722_RS08665. Rhea 25427; KEGG R01229; MetaNetX MNXR100409.
- Hypoxanthine + 5-Phospho-alpha-D-ribose 1-diphosphate → IMP + Diphosphate in the cytosol. Hypoxanthine Phosphoribosyltransferase (Hypoxanthine) (EC 2.4.2.8), encoded by HMPREF9722_RS08665. Rhea 17976; KEGG R01132; MetaNetX MNXR100752.
- 5-Phospho-alpha-D-ribose 1-diphosphate + uracil → Diphosphate + UMP in the cytosol. uracil phosphoribosyltransferase (EC 2.4.2.9), encoded by HMPREF9722_RS08270 and unknown gene. KEGG R00966; MetaNetX MNXR105142.

Genes: HMPREF9722_RS07935, HMPREF9722_RS08665, HMPREF9722_RS08270